Reactions with no subsystem in Staphylococcus aureus (strain NCTC 8325)
Subsystem of Path2Models BMID000000141098, a genome-scale metabolic model of Staphylococcus aureus (strain NCTC 8325). It holds 20 reactions and 39 genes.

1. succinate:acceptor oxidoreductase, EC 1.3.99.1
   AH2 + fumarate(2-) <=> succinate(2-) + an oxidized electron acceptor  (intracellular)
   Genes: SAOUHSC_01103 or sdhA or sdhB

2. O3-acetyl-L-serine:thiosulfate 2-amino-2-carboxyethyltransferase (reducing, L-cysteine-forming), EC 2.5.1.47, 2.5.1.49, 4.2.99.8
   H(+) + thioredoxin + trioxidosulfanidosulfate(1-) + O-acetyl-L-serine zwitterion <=> thioredoxin disulfide + acetate + L-cysteine zwitterion + HSO(3)(-)  (intracellular)
   Genes: SAOUHSC_00075 or SAOUHSC_00421 or SAOUHSC_00488

3. citrate oxaloacetate-lyase (forming acetate from the pro-S carboxymethyl group of citrate), EC 4.1.3.6
   citrate <=> acetate + oxaloacetate  (intracellular)
   Genes: SAOUHSC_01802

4. 2-Propyn-1-al:NAD+ oxidoreductase, EC 1.2.1.3
   H2O + prop-2-ynal + NAD(+) <=> 2 H(+) + NADH(2-) + propynoate  (intracellular)
   Genes: SAOUHSC_00132 or SAOUHSC_02142 or SAOUHSC_02363

5. pyruvate:NAD+ 2-oxidoreductase (CoA-acetylating), EC 1.2.1.-, 1.2.1.51, 1.2.4.1, 1.8.1.4, 2.3.1.12
   CoA + pyruvate + NAD(+) <=> NADH(2-) + CO(2) + acetyl-CoA(4-)  (intracellular)
   Genes: SAOUHSC_00187 or SAOUHSC_01040 or SAOUHSC_01041 or SAOUHSC_01042 or SAOUHSC_01043 or SAOUHSC_01614

6. Acetyl-CoA:carbon-dioxide ligase (ADP-forming), EC 6.4.1.2
   acetyl-CoA(4-) + Carboxybiotin-carboxyl-carrier protein <=> malonyl-CoA(5-) + Holo-[carboxylase]  (intracellular)
   Genes: SAOUHSC_01623 or SAOUHSC_01624 or SAOUHSC_01709 or SAOUHSC_01710 or SAOUHSC_01808 or SAOUHSC_01809

7. biotin-carboxyl-carrier-protein:carbon-dioxide ligase (ADP-forming), EC 6.3.4.14
   ATP + bicarbonate + Holo-[carboxylase] <=> Carboxybiotin-carboxyl-carrier protein + ADP + phosphate  (intracellular)
   Genes: SAOUHSC_01623 or SAOUHSC_01709 or SAOUHSC_01624 or SAOUHSC_01710 or SAOUHSC_01808 or SAOUHSC_01809

8. 3-methyl-2-oxobutanoate:[dihydrolipoyllysine-residue (2-methylpropanoyl)transferase] lipoyllysine 2-oxidoreductase (decarboxylating, acceptor-2-methylpropanoylating), EC 1.2.4.4
   H(+) + 3-methyl-2-oxobutanoate + Enzyme N6-(lipoyl)lysine <=> CO(2) + [Dihydrolipoyllysine-residue (2-methylpropanoyl)transferase] S-(2-methylpropanoyl)dihydrolipoyllysine  (intracellular)
   Genes: SAOUHSC_01612 or SAOUHSC_01613

9. (S)-3-Methyl-2-oxopentanoate:[dihydrolipoyllysine-residue (2-methylpropanoyl)transferase] lipoyllysine 2-oxidoreductase (decarboxylating, acceptor-2-methylpropanoylating), EC 1.2.4.4
   H(+) + (S)-3-methyl-2-oxovalerate + Enzyme N6-(lipoyl)lysine <=> CO(2) + [Dihydrolipoyllysine-residue (2-methylpropanoyl)transferase] S-(2-methylbutanoyl)dihydrolipoyllysine  (intracellular)
   Genes: SAOUHSC_01612 or SAOUHSC_01613

10. 4-methyl-2-oxopentanoate:[dihydrolipoyllysine-residue (2-methylpropanoyl)transferase] lipoyllysine 2-oxidoreductase (decarboxylating, acceptor-2-methylpropanoylating), EC 1.2.4.4
   H(+) + 4-methyl-2-oxopentanoate + Enzyme N6-(lipoyl)lysine <=> CO(2) + [Dihydrolipoyllysine-residue (2-methylpropanoyl)transferase] S-(3-methylbutanoyl)dihydrolipoyllysine  (intracellular)
   Genes: SAOUHSC_01612 or SAOUHSC_01613

11. 2-Oxoglutarate dehydrogenase complex, EC 1.2.1.52, 1.2.4.2, 1.8.1.4, 2.3.1.61
   CoA + 2-oxoglutarate + NAD(+) <=> NADH(2-) + CO(2) + succinyl-CoA(5-)  (intracellular)
   Genes: SAOUHSC_01043 or SAOUHSC_01266 or SAOUHSC_01267 or SAOUHSC_01416 or sucA or SAOUHSC_01614

12. 2-oxoglutarate:[dihydrolipoyllysine-residue succinyltransferase]-lipoyllysine 2-oxidoreductase (decarboxylating, acceptor-succinylating), EC 1.2.4.2
   2 H(+) + 2-oxoglutarate + Enzyme N6-(lipoyl)lysine <=> CO(2) + [Dihydrolipoyllysine-residue succinyltransferase] S-succinyldihydrolipoyllysine  (intracellular)
   Genes: SAOUHSC_01043 or SAOUHSC_01266 or SAOUHSC_01267 or SAOUHSC_01416 or sucA or SAOUHSC_01614

13. R09094
   H(+) + formate <=> CO(2) + H2  (intracellular)
   Genes: SAOUHSC_00142 or SAOUHSC_02582

14. RXN-13158.c, EC 1.1.1.85
   NAD(+) + (2R,3S)-3-isopropylmalate(2-) <=> NADH(2-) + CO(2) + 4-methyl-2-oxopentanoate  (intracellular)
   Genes: SAOUHSC_02286

15. methanol:hydrogen-peroxide oxidoreductase, EC 1.11.1.21, 1.11.1.6, 1.11.1.7
   2 H2O + formaldehyde <=> methanol + hydrogen peroxide  (intracellular)
   Genes: SAOUHSC_01327

16. Cystathionine L-homocysteine-lyase (deaminating), EC 4.4.1.8
   H2O + cystathionine <=> homocysteine zwitterion + NH4(+) + pyruvate  (intracellular)
   Genes: SAOUHSC_00340

17. 2-Acetolactate pyruvate-lyase (carboxylating), EC 2.2.1.6
   pyruvate + 2-Hydroxyethyl-ThPP <=> H(+) + 2-acetyllactate + Thiamine diphosphate  (intracellular)
   Genes: SAOUHSC_02282 or SAOUHSC_02283 or SAOUHSC_02468

18. citrate hydroxymutase, EC 4.2.1.3
   isocitrate(3-) <=> citrate  (intracellular)
   Genes: SAOUHSC_01347

19. 3-isopropylmalate dehydratase, EC 4.2.1.33
   (2S)-2-isopropylmalate(2-) <=> (2R,3S)-3-isopropylmalate(2-)  (intracellular)
   Genes: SAOUHSC_02287 or leuD

20. BIOMASS_REACTION
   glycine + L-tyrosine zwitterion + L-aspartate(1-) + L-lysinium(1+) + L-threonine zwitterion + L-isoleucine zwitterion + L-leucine zwitterion + L-valine zwitterion + L-argininium(1+) + L-asparagine zwitterion + glutamate(1-) + L-glutamine zwitterion + L-proline + L-histidine zwitterion + L-alanine zwitterion + L-serine + L-cysteine zwitterion + L-methionine zwitterion + L-phenylalanine + L-tryptophan zwitterion + AMP + GMP(3-) + CMP + UMP(2-) + dAMP + dGMP(2-) + dCMP(2-) + dTMP + glycogen + ATP => ADP + phosphate + biomass  (biomass)